One subsystem of SRR22360833_bin.19 (ParkinsonLab/Chicken_microbiome), a genome-scale metabolic model of an organism or community that the file does not name: 11 reactions and 1 gene.

- Phosphate + Adenosine <-> Adenine + Ribose 1-phosphate in the cytosol. Adenosine:phosphate alpha-D-ribosyltransferase (EC 2.4.2.1), encoded by k141_39875_36173_36961.
- Phosphate + Deoxyadenosine <-> Adenine + deoxyribose-1-phosphate in the cytosol. Deoxyadenosine:orthophosphate ribosyltransferase (EC 2.4.2.1), encoded by k141_39875_36173_36961.
- Phosphate + Deoxyguanosine <-> Guanine + deoxyribose-1-phosphate in the cytosol. Deoxyguanosine:orthophosphate ribosyltransferase (EC 2.4.2.1), encoded by k141_39875_36173_36961.
- Phosphate + Guanosine <-> Guanine + Ribose 1-phosphate in the cytosol. guanosine:phosphate alpha-D-ribosyltransferase (EC 2.4.2.1), encoded by k141_39875_36173_36961.
- Phosphate + Inosine <-> HYXN + Ribose 1-phosphate in the cytosol. inosine:phosphate alpha-D-ribosyltransferase (EC 2.4.2.1), encoded by k141_39875_36173_36961.
- Phosphate + Deoxyinosine <-> HYXN + deoxyribose-1-phosphate in the cytosol. Deoxyinosine:orthophosphate ribosyltransferase (EC 2.4.2.1), encoded by k141_39875_36173_36961.
- Phosphate + Deoxyuridine <-> Uracil + deoxyribose-1-phosphate in the cytosol. deoxyuridine:orthophosphate 2-deoxy-D-ribosyltransferase (EC 2.4.2.1), encoded by k141_39875_36173_36961.
- Phosphate + Nebularine <-> Ribose 1-phosphate + Purine in the cytosol. purine-nucleoside:phosphate ribosyltransferase (EC 2.4.2.1), encoded by k141_39875_36173_36961.
- Phosphate + N-Ribosylnicotinamide -> H+ + Ribose 1-phosphate + Nicotinamide in the cytosol. N-Ribosylnicotinamide:orthophosphate ribosyltransferase (EC 2.4.2.1), encoded by k141_39875_36173_36961.
- Phosphate + Nicotinate D-ribonucleoside -> H+ + Ribose 1-phosphate + Niacin in the cytosol. Nicotinate D-ribonucleoside:orthophosphate ribosyltransferase (EC 2.4.2.1), encoded by k141_39875_36173_36961.
- Phosphate + Xanthosine -> Ribose 1-phosphate + XAN in the cytosol. Xanthosine:orthophosphate ribosyltransferase (EC 2.4.2.1), encoded by k141_39875_36173_36961.

Subsystem: guanosine nucleotides degradation III